Pantothenate and CoA biosynthesis - Rhodococcus sp. DK176
KEGG pathway rhde00770
Organism: Rhodococcus sp. DK176
Derived from the reference map by orthology, which does not show that the pathway is active here.
Only part of this genome's gene assignments is listed here.
Class: Metabolism > Metabolism of cofactors and vitamins

Reactions:
Pantetheine 4'-phosphate <=> Dephospho-CoA. ATP + Pantetheine 4'-phosphate <=> Diphosphate + Dephospho-CoA (R03035, EC 2.7.7.3). Catalysed by pantetheine-phosphate adenylyltransferase: coaD (PSR88_33160).
L-Aspartate => beta-Alanine. L-Aspartate <=> beta-Alanine + CO2 (R00489, EC 4.1.1.11). Catalysed by aspartate 1-decarboxylase: panD (PSR88_22415).
Pantothenate => D-4'-Phosphopantothenate. ATP + Pantothenate <=> ADP + D-4'-Phosphopantothenate (R03018, EC 2.7.1.33). Catalysed by type I pantothenate kinase: coaA (PSR88_29720).
CoA + Apo-[acyl-carrier protein] => Acyl-carrier protein + Adenosine 3',5'-bisphosphate. CoA + Apo-[acyl-carrier protein] <=> Adenosine 3',5'-bisphosphate + Acyl-carrier protein (R01625, EC 2.7.8.7). Catalysed by enterobactin synthetase component D / holo-[acyl-carrier protein] synthase: npt (PSR88_33735).
Pyruvate => (S)-2-Acetolactate. (S)-2-Acetolactate + CO2 <=> 2 Pyruvate (R00226, EC 2.2.1.6). Catalysed by acetolactate synthase I/III small subunit: ilvN (PSR88_33000).
Pantetheine => Pantetheine 4'-phosphate. ATP + Pantetheine <=> ADP + Pantetheine 4'-phosphate (R02971, EC 2.7.1.33). Catalysed by type I pantothenate kinase: coaA.
N-((R)-Pantothenoyl)-L-cysteine => (R)-4'-Phosphopantothenoyl-L-cysteine. ATP + N-((R)-Pantothenoyl)-L-cysteine <=> ADP + (R)-4'-Phosphopantothenoyl-L-cysteine (R04391, EC 2.7.1.33). Catalysed by type I pantothenate kinase: coaA.
